Amino Acid Metabolism in an organism or community that the file does not name
Subsystem of M_barkeri_iMG746 (ankueken/SCC), a genome-scale metabolic model of an organism or community that the file does not name. It holds 31 reactions and 12 genes.

1. acetylglutamate kinase_k1, EC 2.7.2.8
   N-Acetyl-L-glutamate [cytosol] + ATP [cytosol] + Enzyme_GPR_306 -> Enzyme_GPR_306_complex
   Genes: Mbar_A1181

2. acetylglutamate kinase_k1, EC 2.7.2.8
   Enzyme_GPR_306_complex -> N-Acetyl-L-glutamate [cytosol] + ATP [cytosol] + Enzyme_GPR_306
   Genes: Mbar_A1181

3. ornithine transacetylase_k2, EC 2.3.1.35
   N-Acetyl-L-glutamate [cytosol] + Ornithine [cytosol] + Enzyme_GPR_375 -> Enzyme_GPR_375_complex
   Genes: Mbar_A2003

4. ornithine transacetylase_k1, EC 2.3.1.35
   Enzyme_GPR_375_complex -> N2-Acetyl-L-ornithine [cytosol] + L-Glutamate [cytosol] + Enzyme_GPR_375
   Genes: Mbar_A2003

5. ornithine transacetylase_k1, EC 2.3.1.35
   N2-Acetyl-L-ornithine [cytosol] + L-Glutamate [cytosol] + Enzyme_GPR_375 -> Enzyme_GPR_375_complex
   Genes: Mbar_A2003

6. ornithine transacetylase_k2, EC 2.3.1.35
   Enzyme_GPR_375_complex -> N-Acetyl-L-glutamate [cytosol] + Ornithine [cytosol] + Enzyme_GPR_375
   Genes: Mbar_A2003

7. acetylornithine transaminase_k1, EC 2.6.1.11
   N2-Acetyl-L-ornithine [cytosol] + 2-Oxoglutarate [cytosol] + Enzyme_GPR_270 -> Enzyme_GPR_270_complex
   Genes: Mbar_A0871 or Mbar_A2386 or Mbar_A3279

8. acetylornithine transaminase_k1, EC 2.6.1.11
   Enzyme_GPR_270_complex -> N2-Acetyl-L-ornithine [cytosol] + 2-Oxoglutarate [cytosol] + Enzyme_GPR_270
   Genes: Mbar_A0871 or Mbar_A2386 or Mbar_A3279

9. acetylornithine transaminase_k2, EC 2.6.1.11
   N-Acetyl-L-glutamate-5-semialdehyde [cytosol] + L-Glutamate [cytosol] + Enzyme_GPR_270 -> Enzyme_GPR_270_complex
   Genes: Mbar_A0871 or Mbar_A2386 or Mbar_A3279

10. acetylornithine transaminase_k2, EC 2.6.1.11
   Enzyme_GPR_270_complex -> N-Acetyl-L-glutamate-5-semialdehyde [cytosol] + L-Glutamate [cytosol] + Enzyme_GPR_270
   Genes: Mbar_A0871 or Mbar_A2386 or Mbar_A3279

11. N acetyl g glutamyl phosphate reductase_k1, EC 1.2.1.38
   N-Acetyl-L-glutamate-5-semialdehyde [cytosol] + Nicotinamide-adenine-dinucleotide-phosphate [cytosol] + Phosphate [cytosol] + Enzyme_GPR_374 -> Enzyme_GPR_374_complex
   Genes: Mbar_A2001

12. N acetyl g glutamyl phosphate reductase_k1, EC 1.2.1.38
   Enzyme_GPR_374_complex -> N-Acetyl-L-glutamate-5-semialdehyde [cytosol] + Nicotinamide-adenine-dinucleotide-phosphate [cytosol] + Phosphate [cytosol] + Enzyme_GPR_374
   Genes: Mbar_A2001

13. N acetyl g glutamyl phosphate reductase_k2, EC 1.2.1.38
   N-Acetyl-L-glutamyl-5-phosphate [cytosol] + H [cytosol] + Nicotinamide-adenine-dinucleotide-phosphate-reduced [cytosol] + Enzyme_GPR_374 -> Enzyme_GPR_374_complex
   Genes: Mbar_A2001

14. N acetyl g glutamyl phosphate reductase_k2, EC 1.2.1.38
   Enzyme_GPR_374_complex -> N-Acetyl-L-glutamyl-5-phosphate [cytosol] + H [cytosol] + Nicotinamide-adenine-dinucleotide-phosphate-reduced [cytosol] + Enzyme_GPR_374
   Genes: Mbar_A2001

15. glutamate 5 kinase_k1, EC 2.7.2.11
   ATP [cytosol] + L-Glutamate [cytosol] + Enzyme_GPR_226 -> Enzyme_GPR_226_complex
   Genes: Mbar_A0481

16. glutamate 5 kinase_k1, EC 2.7.2.11
   Enzyme_GPR_226_complex -> ATP [cytosol] + L-Glutamate [cytosol] + Enzyme_GPR_226
   Genes: Mbar_A0481

17. glutamate 5 kinase_k2, EC 2.7.2.11
   Enzyme_GPR_226_complex -> ADP [cytosol] + L-Glutamate-5-phosphate [cytosol] + Enzyme_GPR_226
   Genes: Mbar_A0481

18. acetylglutamate kinase_k2, EC 2.7.2.8
   Enzyme_GPR_306_complex -> N-Acetyl-L-glutamyl-5-phosphate [cytosol] + ADP [cytosol] + Enzyme_GPR_306
   Genes: Mbar_A1181

19. chorismate mutase_k1, EC 5.4.99.5
   chorismate [cytosol] + Enzyme_GPR_435 -> Enzyme_GPR_435_complex
   Genes: Mbar_A3126

20. chorismate mutase_k1, EC 5.4.99.5
   Enzyme_GPR_435_complex -> chorismate [cytosol] + Enzyme_GPR_435
   Genes: Mbar_A3126

21. chorismate mutase_k2, EC 5.4.99.5
   Enzyme_GPR_435_complex -> Prephenate [cytosol] + Enzyme_GPR_435
   Genes: Mbar_A3126

22. prephenate dehydrogenase_k1, EC 1.3.1.12
   Nicotinamide-adenine-dinucleotide [cytosol] + Prephenate [cytosol] + Enzyme_GPR_282 -> Enzyme_GPR_282_complex
   Genes: Mbar_A0924

23. prephenate dehydrogenase_k1, EC 1.3.1.12
   Enzyme_GPR_282_complex -> Nicotinamide-adenine-dinucleotide [cytosol] + Prephenate [cytosol] + Enzyme_GPR_282
   Genes: Mbar_A0924

24. L-Homoserine:NAD+ oxidoreductase_k1
   L-Homoserine [cytosol] + Nicotinamide-adenine-dinucleotide [cytosol] + Enzyme_GPR_370 -> Enzyme_GPR_370_complex
   Genes: Mbar_A1898

25. L-Homoserine:NAD+ oxidoreductase_k1
   Enzyme_GPR_370_complex -> L-Homoserine [cytosol] + Nicotinamide-adenine-dinucleotide [cytosol] + Enzyme_GPR_370
   Genes: Mbar_A1898

26. L-Homoserine:NAD+ oxidoreductase_k2
   L-Aspartate-4-semialdehyde [cytosol] + H [cytosol] + Nicotinamide-adenine-dinucleotide-reduced [cytosol] + Enzyme_GPR_370 -> Enzyme_GPR_370_complex
   Genes: Mbar_A1898

27. L-Homoserine:NAD+ oxidoreductase_k2
   Enzyme_GPR_370_complex -> L-Aspartate-4-semialdehyde [cytosol] + H [cytosol] + Nicotinamide-adenine-dinucleotide-reduced [cytosol] + Enzyme_GPR_370
   Genes: Mbar_A1898

28. prephenate dehydrogenase_k2, EC 1.3.1.12
   Enzyme_GPR_282_complex -> 3-4-Hydroxyphenyl-pyruvate [cytosol] + CO2 [cytosol] + Nicotinamide-adenine-dinucleotide-reduced [cytosol] + Enzyme_GPR_282
   Genes: Mbar_A0924

29. O3-Acetyl-L-serine acetate-lyase (adding hydrogen sulfide)_k1
   O-Acetyl-L-serine [cytosol] + Reduced-thioredoxin [cytosol] + Thiosulfate [cytosol] + Enzyme_GPR_410 -> Enzyme_GPR_410_complex
   Genes: Mbar_A2422 or Mbar_A2427

30. O3-Acetyl-L-serine acetate-lyase (adding hydrogen sulfide)_k1
   Enzyme_GPR_410_complex -> O-Acetyl-L-serine [cytosol] + Reduced-thioredoxin [cytosol] + Thiosulfate [cytosol] + Enzyme_GPR_410
   Genes: Mbar_A2422 or Mbar_A2427

31. O3-Acetyl-L-serine acetate-lyase (adding hydrogen sulfide)_k2
   Enzyme_GPR_410_complex -> Acetate [cytosol] + L-Cysteine [cytosol] + H [cytosol] + Sulfite [cytosol] + Oxidized-thioredoxin [cytosol] + Enzyme_GPR_410
   Genes: Mbar_A2422 or Mbar_A2427

Genes: Mbar_A1181, Mbar_A0871, Mbar_A2386, Mbar_A3279, Mbar_A2001, Mbar_A3126, Mbar_A0481, Mbar_A2003, Mbar_A0924, Mbar_A1898, Mbar_A2422, Mbar_A2427